Transport, Extracellular in an organism or community that the file does not name (part 5 of 7)
Subsystem of H_sapiens_RECON1 (ankueken/SCC), a genome-scale metabolic model of an organism or community that the file does not name. It holds 1555 reactions and 378 genes.

824. FATP8t_k1
   Enzyme_GPR_79_complex -> Sodium [cytosol] + Lgnc c [cytosol] + Enzyme_GPR_79
   Genes: 10998_AT1 or 11001_AT1

825. FATP8t_k2
   Sodium [extracellular space] + Lgnc c [extracellular space] + Enzyme_GPR_79 -> Enzyme_GPR_79_complex
   Genes: 10998_AT1 or 11001_AT1

826. Fatty acid electroneutral transport
   Enzyme_GPR_79_complex -> Sodium [extracellular space] + Lgnc c [extracellular space] + Enzyme_GPR_79
   Genes: 10998_AT1 or 11001_AT1

827. Fatty acid electroneutral transport
   Sodium [cytosol] + Nrvnc c [cytosol] + Enzyme_GPR_79 -> Enzyme_GPR_79_complex
   Genes: 10998_AT1 or 11001_AT1

828. FATP9t_k1
   Enzyme_GPR_79_complex -> Sodium [cytosol] + Nrvnc c [cytosol] + Enzyme_GPR_79
   Genes: 10998_AT1 or 11001_AT1

829. FATP9t_k2
   Sodium [extracellular space] + Nrvnc c [extracellular space] + Enzyme_GPR_79 -> Enzyme_GPR_79_complex
   Genes: 10998_AT1 or 11001_AT1

830. Fatty acid electroneutral transport
   Enzyme_GPR_79_complex -> Sodium [extracellular space] + Nrvnc c [extracellular space] + Enzyme_GPR_79
   Genes: 10998_AT1 or 11001_AT1

831. Fatty acid transport via diffusion
   Nrvnc c [extracellular space] + Enzyme_GPR_1547 -> Enzyme_GPR_1547_complex
   Genes: Empty_grRule_762

832. NRVNCt_k1
   Enzyme_GPR_1547_complex -> Nrvnc c [extracellular space] + Enzyme_GPR_1547
   Genes: Empty_grRule_762

833. NRVNCt_k2
   Nrvnc c [cytosol] + Enzyme_GPR_1547 -> Enzyme_GPR_1547_complex
   Genes: Empty_grRule_762

834. Fatty acid transport via diffusion
   Enzyme_GPR_1547_complex -> Nrvnc c [cytosol] + Enzyme_GPR_1547
   Genes: Empty_grRule_762

835. Fatty acid transport via diffusion
   Lgnc c [extracellular space] + Enzyme_GPR_1482 -> Enzyme_GPR_1482_complex
   Genes: Empty_grRule_703

836. LGNCt_k1
   Enzyme_GPR_1482_complex -> Lgnc c [extracellular space] + Enzyme_GPR_1482
   Genes: Empty_grRule_703

837. LGNCt_k2
   Lgnc c [cytosol] + Enzyme_GPR_1482 -> Enzyme_GPR_1482_complex
   Genes: Empty_grRule_703

838. Fatty acid transport via diffusion
   Enzyme_GPR_1482_complex -> Lgnc c [cytosol] + Enzyme_GPR_1482
   Genes: Empty_grRule_703

839. Fatty acid transport via diffusion
   Crvnc c [extracellular space] + Enzyme_GPR_915 -> Enzyme_GPR_915_complex
   Genes: Empty_grRule_193

840. CRVNCtr_k1
   Enzyme_GPR_915_complex -> Crvnc c [extracellular space] + Enzyme_GPR_915
   Genes: Empty_grRule_193

841. CRVNCtr_k2
   Crvnc c [cytosol] + Enzyme_GPR_915 -> Enzyme_GPR_915_complex
   Genes: Empty_grRule_193

842. Fatty acid transport via diffusion
   Enzyme_GPR_915_complex -> Crvnc c [cytosol] + Enzyme_GPR_915
   Genes: Empty_grRule_193

843. Xenobiotic transport
   Aflatoxin c [extracellular space] + Enzyme_GPR_1655 -> Enzyme_GPR_1655_complex
   Genes: Empty_grRule_86

844. AFLATOXINte_k1
   Enzyme_GPR_1655_complex -> Aflatoxin c [extracellular space] + Enzyme_GPR_1655
   Genes: Empty_grRule_86

845. AFLATOXINte_k2
   Aflatoxin c [cytosol] + Enzyme_GPR_1655 -> Enzyme_GPR_1655_complex
   Genes: Empty_grRule_86

846. Xenobiotic transport
   Enzyme_GPR_1655_complex -> Aflatoxin c [cytosol] + Enzyme_GPR_1655
   Genes: Empty_grRule_86

847. AKGt4 3_k1
   3 Sodium [extracellular space] + 2-Oxoglutarate [extracellular space] + Enzyme_GPR_598 -> Enzyme_GPR_598_complex
   Genes: 64849_AT1 or 64849_AT2

848. AKGt4 3_k1
   Enzyme_GPR_598_complex -> 3 Sodium [extracellular space] + 2-Oxoglutarate [extracellular space] + Enzyme_GPR_598
   Genes: 64849_AT1 or 64849_AT2

849. AKGt4 3_k2
   2-Oxoglutarate [cytosol] + 3 Sodium [cytosol] + Enzyme_GPR_598 -> Enzyme_GPR_598_complex
   Genes: 64849_AT1 or 64849_AT2

850. AKGt4 3_k2
   Enzyme_GPR_598_complex -> 2-Oxoglutarate [cytosol] + 3 Sodium [cytosol] + Enzyme_GPR_598
   Genes: 64849_AT1 or 64849_AT2

851. SUCCt4 3_k1
   3 Sodium [extracellular space] + Succinate [extracellular space] + Enzyme_GPR_598 -> Enzyme_GPR_598_complex
   Genes: 64849_AT1 or 64849_AT2

852. SUCCt4 3_k1
   Enzyme_GPR_598_complex -> 3 Sodium [extracellular space] + Succinate [extracellular space] + Enzyme_GPR_598
   Genes: 64849_AT1 or 64849_AT2

853. SUCCt4 3_k2
   3 Sodium [cytosol] + Succinate [cytosol] + Enzyme_GPR_598 -> Enzyme_GPR_598_complex
   Genes: 64849_AT1 or 64849_AT2

854. SUCCt4 3_k2
   Enzyme_GPR_598_complex -> 3 Sodium [cytosol] + Succinate [cytosol] + Enzyme_GPR_598
   Genes: 64849_AT1 or 64849_AT2

855. SUCCt4 2_k2
   2 Sodium [cytosol] + Succinate [cytosol] + Enzyme_GPR_785 -> Enzyme_GPR_785_complex
   Genes: 9058_AT1

856. CITt4 2_k1
   Enzyme_GPR_785_complex -> 2 Sodium [extracellular space] + Citrate [extracellular space] + Enzyme_GPR_785
   Genes: 9058_AT1

857. CITt4 2_k1
   2 Sodium [extracellular space] + Citrate [extracellular space] + Enzyme_GPR_785 -> Enzyme_GPR_785_complex
   Genes: 9058_AT1

858. CITt4 2_k2
   Enzyme_GPR_785_complex -> 2 Sodium [cytosol] + Citrate [cytosol] + Enzyme_GPR_785
   Genes: 9058_AT1

859. CITt4 2_k2
   2 Sodium [cytosol] + Citrate [cytosol] + Enzyme_GPR_785 -> Enzyme_GPR_785_complex
   Genes: 9058_AT1

860. SUCCt4 2_k1
   Enzyme_GPR_785_complex -> 2 Sodium [extracellular space] + Succinate [extracellular space] + Enzyme_GPR_785
   Genes: 9058_AT1

861. SUCCt4 2_k1
   2 Sodium [extracellular space] + Succinate [extracellular space] + Enzyme_GPR_785 -> Enzyme_GPR_785_complex
   Genes: 9058_AT1

862. SUCCt4 2_k2
   Enzyme_GPR_785_complex -> 2 Sodium [cytosol] + Succinate [cytosol] + Enzyme_GPR_785
   Genes: 9058_AT1

863. CITt4 4_k2
   4 Sodium [cytosol] + Citrate [cytosol] + Enzyme_GPR_328 -> Enzyme_GPR_328_complex
   Genes: 284111_AT1

864. CITt4 4_k1
   Enzyme_GPR_328_complex -> 4 Sodium [extracellular space] + Citrate [extracellular space] + Enzyme_GPR_328
   Genes: 284111_AT1

865. CITt4 4_k1
   4 Sodium [extracellular space] + Citrate [extracellular space] + Enzyme_GPR_328 -> Enzyme_GPR_328_complex
   Genes: 284111_AT1

866. CITt4 4_k2
   Enzyme_GPR_328_complex -> 4 Sodium [cytosol] + Citrate [cytosol] + Enzyme_GPR_328
   Genes: 284111_AT1

867. Xenobiotic transport
   Antipyrene c [extracellular space] + Enzyme_GPR_1722 -> Enzyme_GPR_1722_complex
   Genes: Empty_grRule_92

868. ANTIPYRENEte_k1
   Enzyme_GPR_1722_complex -> Antipyrene c [extracellular space] + Enzyme_GPR_1722
   Genes: Empty_grRule_92

869. ANTIPYRENEte_k2
   Antipyrene c [cytosol] + Enzyme_GPR_1722 -> Enzyme_GPR_1722_complex
   Genes: Empty_grRule_92

870. Xenobiotic transport
   Enzyme_GPR_1722_complex -> Antipyrene c [cytosol] + Enzyme_GPR_1722
   Genes: Empty_grRule_92

871. Xenobiotic transport
   Apnnox c [extracellular space] + Enzyme_GPR_1744 -> Enzyme_GPR_1744_complex
   Genes: Empty_grRule_94

872. APNNOXte_k1
   Enzyme_GPR_1744_complex -> Apnnox c [extracellular space] + Enzyme_GPR_1744
   Genes: Empty_grRule_94

873. APNNOXte_k2
   Apnnox c [cytosol] + Enzyme_GPR_1744 -> Enzyme_GPR_1744_complex
   Genes: Empty_grRule_94

874. Xenobiotic transport
   Enzyme_GPR_1744_complex -> Apnnox c [cytosol] + Enzyme_GPR_1744
   Genes: Empty_grRule_94

875. Xenobiotic transport
   Appnn c [extracellular space] + Enzyme_GPR_1775 -> Enzyme_GPR_1775_complex
   Genes: Empty_grRule_99

876. APPNNte_k1
   Enzyme_GPR_1775_complex -> Appnn c [extracellular space] + Enzyme_GPR_1775
   Genes: Empty_grRule_99

877. APPNNte_k2
   Appnn c [cytosol] + Enzyme_GPR_1775 -> Enzyme_GPR_1775_complex
   Genes: Empty_grRule_99

878. Xenobiotic transport
   Enzyme_GPR_1775_complex -> Appnn c [cytosol] + Enzyme_GPR_1775
   Genes: Empty_grRule_99

879. L arabinoase extracellular transport_k1
   L-Arabinose [extracellular space] + Enzyme_GPR_813 -> Enzyme_GPR_813_complex
   Genes: Empty_grRule_100

880. L arabinoase extracellular transport_k1
   Enzyme_GPR_813_complex -> L-Arabinose [extracellular space] + Enzyme_GPR_813
   Genes: Empty_grRule_100

881. L arabinoase extracellular transport_k2
   L-Arabinose [cytosol] + Enzyme_GPR_813 -> Enzyme_GPR_813_complex
   Genes: Empty_grRule_100

882. L arabinoase extracellular transport_k2
   Enzyme_GPR_813_complex -> L-Arabinose [cytosol] + Enzyme_GPR_813
   Genes: Empty_grRule_100

883. Fatty acid transport via diffusion
   Arachd c [extracellular space] + Enzyme_GPR_816 -> Enzyme_GPR_816_complex
   Genes: Empty_grRule_103

884. ARACHDt2_k1
   Enzyme_GPR_816_complex -> Arachd c [extracellular space] + Enzyme_GPR_816
   Genes: Empty_grRule_103

885. ARACHDt2_k2
   Arachd c [cytosol] + Enzyme_GPR_816 -> Enzyme_GPR_816_complex
   Genes: Empty_grRule_103

886. Fatty acid transport via diffusion
   Enzyme_GPR_816_complex -> Arachd c [cytosol] + Enzyme_GPR_816
   Genes: Empty_grRule_103

887. Fatty acid electroneutral transport
   Sodium [cytosol] + Arachd c [cytosol] + Enzyme_GPR_78 -> Enzyme_GPR_78_complex
   Genes: 10998_AT1

888. FATP4t_k1
   Enzyme_GPR_78_complex -> Sodium [cytosol] + Arachidic acid [cytosol] + Enzyme_GPR_78
   Genes: 10998_AT1

889. Fatty acid electroneutral transport
   Sodium [cytosol] + Arachidic acid [cytosol] + Enzyme_GPR_78 -> Enzyme_GPR_78_complex
   Genes: 10998_AT1

890. Fatty acid electroneutral transport
   Enzyme_GPR_78_complex -> Sodium [extracellular space] + Arachidic acid [extracellular space] + Enzyme_GPR_78
   Genes: 10998_AT1

891. FATP4t_k2
   Sodium [extracellular space] + Arachidic acid [extracellular space] + Enzyme_GPR_78 -> Enzyme_GPR_78_complex
   Genes: 10998_AT1

892. FATP5t_k1
   Enzyme_GPR_78_complex -> Sodium [cytosol] + Arachd c [cytosol] + Enzyme_GPR_78
   Genes: 10998_AT1

893. FATP5t_k2
   Sodium [extracellular space] + Arachd c [extracellular space] + Enzyme_GPR_78 -> Enzyme_GPR_78_complex
   Genes: 10998_AT1

894. Fatty acid electroneutral transport
   Enzyme_GPR_78_complex -> Sodium [extracellular space] + Arachd c [extracellular space] + Enzyme_GPR_78
   Genes: 10998_AT1

895. Fatty acid transport via diffusion
   Arachidic acid [extracellular space] + Enzyme_GPR_818 -> Enzyme_GPR_818_complex
   Genes: Empty_grRule_105

896. ARACHt_k1
   Enzyme_GPR_818_complex -> Arachidic acid [extracellular space] + Enzyme_GPR_818
   Genes: Empty_grRule_105

897. ARACHt_k2
   Arachidic acid [cytosol] + Enzyme_GPR_818 -> Enzyme_GPR_818_complex
   Genes: Empty_grRule_105

898. Fatty acid transport via diffusion
   Enzyme_GPR_818_complex -> Arachidic acid [cytosol] + Enzyme_GPR_818
   Genes: Empty_grRule_105

899. L-ascorbate transport via facilitated diffusion
   L-Ascorbate [extracellular space] + Enzyme_GPR_866 -> Enzyme_GPR_866_complex
   Genes: Empty_grRule_149

900. ASCBt_k1
   Enzyme_GPR_866_complex -> L-Ascorbate [extracellular space] + Enzyme_GPR_866
   Genes: Empty_grRule_149

901. ASCBt_k2
   L-Ascorbate [cytosol] + Enzyme_GPR_866 -> Enzyme_GPR_866_complex
   Genes: Empty_grRule_149

902. L-ascorbate transport via facilitated diffusion
   Enzyme_GPR_866_complex -> L-Ascorbate [cytosol] + Enzyme_GPR_866
   Genes: Empty_grRule_149

903. ASCBt4_k2
   Sodium [cytosol] + L-Ascorbate [cytosol] + Enzyme_GPR_810 -> Enzyme_GPR_810_complex
   Genes: 9962_AT2 or 9963_AT1 or 9962_AT1 or 9963_AT2

904. ASCBt4_k1
   Enzyme_GPR_810_complex -> Sodium [extracellular space] + L-Ascorbate [extracellular space] + Enzyme_GPR_810
   Genes: 9962_AT2 or 9963_AT1 or 9962_AT1 or 9963_AT2

905. L-ascorbate transport via proton symport
   Sodium [extracellular space] + L-Ascorbate [extracellular space] + Enzyme_GPR_810 -> Enzyme_GPR_810_complex
   Genes: 9962_AT2 or 9963_AT1 or 9962_AT1 or 9963_AT2

906. L-ascorbate transport via proton symport
   Enzyme_GPR_810_complex -> Sodium [cytosol] + L-Ascorbate [cytosol] + Enzyme_GPR_810
   Genes: 9962_AT2 or 9963_AT1 or 9962_AT1 or 9963_AT2

907. Alpha-Tocopherol (Vit. E) transport
   Avite1 c [extracellular space] + Enzyme_GPR_872 -> Enzyme_GPR_872_complex
   Genes: Empty_grRule_154

908. AVITE1t_k1
   Enzyme_GPR_872_complex -> Avite1 c [extracellular space] + Enzyme_GPR_872
   Genes: Empty_grRule_154

909. Alpha-Tocopherol (Vit. E) transport
   Enzyme_GPR_872_complex -> Avite1 c [cytosol] + Enzyme_GPR_872
   Genes: Empty_grRule_154

910. Alpha-tocotrienol (Vit. E) transport
   Avite2 c [extracellular space] + Enzyme_GPR_873 -> Enzyme_GPR_873_complex
   Genes: Empty_grRule_155

911. AVITE2t_k1
   Enzyme_GPR_873_complex -> Avite2 c [extracellular space] + Enzyme_GPR_873
   Genes: Empty_grRule_155

912. Alpha-tocotrienol (Vit. E) transport
   Enzyme_GPR_873_complex -> Avite2 c [cytosol] + Enzyme_GPR_873
   Genes: Empty_grRule_155

913. (R)-3-Hydroxybutanoate transport via H+ symport
   H+ [extracellular space] + (R)-3-Hydroxybutanoate [extracellular space] + Enzyme_GPR_876 -> Enzyme_GPR_876_complex
   Genes: Empty_grRule_158

914. BHBt_k1
   Enzyme_GPR_876_complex -> H+ [extracellular space] + (R)-3-Hydroxybutanoate [extracellular space] + Enzyme_GPR_876
   Genes: Empty_grRule_158

915. BHBt_k2
   H+ [cytosol] + (R)-3-Hydroxybutanoate [cytosol] + Enzyme_GPR_876 -> Enzyme_GPR_876_complex
   Genes: Empty_grRule_158

916. (R)-3-Hydroxybutanoate transport via H+ symport
   Enzyme_GPR_876_complex -> H+ [cytosol] + (R)-3-Hydroxybutanoate [cytosol] + Enzyme_GPR_876
   Genes: Empty_grRule_158

917. Biotin uptake_k1
   H+ [extracellular space] + Biotin [extracellular space] + Enzyme_GPR_638 -> Enzyme_GPR_638_complex
   Genes: 6566_AT1

918. Biotin uptake_k1
   Enzyme_GPR_638_complex -> H+ [extracellular space] + Biotin [extracellular space] + Enzyme_GPR_638
   Genes: 6566_AT1

919. Biotin uptake_k2
   H+ [cytosol] + Biotin [cytosol] + Enzyme_GPR_638 -> Enzyme_GPR_638_complex
   Genes: 6566_AT1

920. Biotin uptake_k2
   Enzyme_GPR_638_complex -> H+ [cytosol] + Biotin [cytosol] + Enzyme_GPR_638
   Genes: 6566_AT1

921. Butyrate transport via proton symport, reversible_k1
   H+ [extracellular space] + Butyrate (n-C4:0) [extracellular space] + Enzyme_GPR_638 -> Enzyme_GPR_638_complex
   Genes: 6566_AT1

922. Butyrate transport via proton symport, reversible_k1
   Enzyme_GPR_638_complex -> H+ [extracellular space] + Butyrate (n-C4:0) [extracellular space] + Enzyme_GPR_638
   Genes: 6566_AT1

923. Butyrate transport via proton symport, reversible_k2
   H+ [cytosol] + Butyrate (n-C4:0) [cytosol] + Enzyme_GPR_638 -> Enzyme_GPR_638_complex
   Genes: 6566_AT1

924. Butyrate transport via proton symport, reversible_k2
   Enzyme_GPR_638_complex -> H+ [cytosol] + Butyrate (n-C4:0) [cytosol] + Enzyme_GPR_638
   Genes: 6566_AT1

925. Biotin transport via sodium symport
   H2O [cytosol] + ATP [cytosol] + 2 Sodium [extracellular space] + Biotin [extracellular space] + Enzyme_GPR_776 -> Enzyme_GPR_776_complex
   Genes: 8884_AT1

926. BTNt3i_k1
   Enzyme_GPR_776_complex -> H2O [cytosol] + ATP [cytosol] + 2 Sodium [extracellular space] + Biotin [extracellular space] + Enzyme_GPR_776
   Genes: 8884_AT1

927. Pantothenate sodium symporter  II
   H2O [cytosol] + ATP [cytosol] + 2 Sodium [extracellular space] + (R)-Pantothenate [extracellular space] + Enzyme_GPR_776 -> Enzyme_GPR_776_complex
   Genes: 8884_AT1

928. Biotin transport via sodium symport
   Enzyme_GPR_776_complex -> Phosphate [cytosol] + H+ [cytosol] + ADP [cytosol] + 2 Sodium [cytosol] + Biotin [cytosol] + Enzyme_GPR_776
   Genes: 8884_AT1

929. PNTOt5_k1
   Enzyme_GPR_776_complex -> H2O [cytosol] + ATP [cytosol] + 2 Sodium [extracellular space] + (R)-Pantothenate [extracellular space] + Enzyme_GPR_776
   Genes: 8884_AT1

930. Pantothenate sodium symporter  II
   Enzyme_GPR_776_complex -> Phosphate [cytosol] + H+ [cytosol] + ADP [cytosol] + 2 Sodium [cytosol] + (R)-Pantothenate [cytosol] + Enzyme_GPR_776
   Genes: 8884_AT1

931. Biotin uptake (antiport)
   H+ [cytosol] + Biotin [extracellular space] + Enzyme_GPR_730 -> Enzyme_GPR_730_complex
   Genes: 80704_AT1

932. BTNt4i_k1
   Enzyme_GPR_730_complex -> H+ [cytosol] + Biotin [extracellular space] + Enzyme_GPR_730
   Genes: 80704_AT1

933. Biotin uptake (antiport)
   Enzyme_GPR_730_complex -> H+ [extracellular space] + Biotin [cytosol] + Enzyme_GPR_730
   Genes: 80704_AT1

934. Beta-Tocopherol (Vit. E) transport
   Bvite c [extracellular space] + Enzyme_GPR_884 -> Enzyme_GPR_884_complex
   Genes: Empty_grRule_165

935. BVITEt_k1
   Enzyme_GPR_884_complex -> Bvite c [extracellular space] + Enzyme_GPR_884
   Genes: Empty_grRule_165

936. Beta-Tocopherol (Vit. E) transport
   Enzyme_GPR_884_complex -> Bvite c [cytosol] + Enzyme_GPR_884
   Genes: Empty_grRule_165

937. CAMP transport (ATP-dependent)
   H2O [cytosol] + ATP [cytosol] + CAMP [cytosol] + Enzyme_GPR_47 -> Enzyme_GPR_47_complex
   Genes: 10257_AT1 or 10057_AT2 or 10057_AT1

938. CAMPt_k1
   Enzyme_GPR_47_complex -> H2O [cytosol] + ATP [cytosol] + CAMP [cytosol] + Enzyme_GPR_47
   Genes: 10257_AT1 or 10057_AT2 or 10057_AT1

939. CGMP transport (ATP-dependent)
   H2O [cytosol] + ATP [cytosol] + 3',5'-Cyclic GMP [cytosol] + Enzyme_GPR_47 -> Enzyme_GPR_47_complex
   Genes: 10257_AT1 or 10057_AT2 or 10057_AT1

940. CAMP transport (ATP-dependent)
   Enzyme_GPR_47_complex -> Phosphate [cytosol] + H+ [cytosol] + ADP [cytosol] + CAMP [extracellular space] + Enzyme_GPR_47
   Genes: 10257_AT1 or 10057_AT2 or 10057_AT1

941. CGMPt_k1
   Enzyme_GPR_47_complex -> H2O [cytosol] + ATP [cytosol] + 3',5'-Cyclic GMP [cytosol] + Enzyme_GPR_47
   Genes: 10257_AT1 or 10057_AT2 or 10057_AT1

942. CGMP transport (ATP-dependent)
   Enzyme_GPR_47_complex -> Phosphate [cytosol] + H+ [cytosol] + ADP [cytosol] + 3',5'-Cyclic GMP [extracellular space] + Enzyme_GPR_47
   Genes: 10257_AT1 or 10057_AT2 or 10057_AT1

943. Beta-carotene transport via diffusion
   Caro c [extracellular space] + Enzyme_GPR_888 -> Enzyme_GPR_888_complex
   Genes: Empty_grRule_169

944. CAROtr_k1
   Enzyme_GPR_888_complex -> Caro c [extracellular space] + Enzyme_GPR_888
   Genes: Empty_grRule_169

945. CAROtr_k2
   Caro c [cytosol] + Enzyme_GPR_888 -> Enzyme_GPR_888_complex
   Genes: Empty_grRule_169

946. Beta-carotene transport via diffusion
   Enzyme_GPR_888_complex -> Caro c [cytosol] + Enzyme_GPR_888
   Genes: Empty_grRule_169

947. Xenobiotic transport
   Carveol c [extracellular space] + Enzyme_GPR_890 -> Enzyme_GPR_890_complex
   Genes: Empty_grRule_170

948. CARVEOLte_k1
   Enzyme_GPR_890_complex -> Carveol c [extracellular space] + Enzyme_GPR_890
   Genes: Empty_grRule_170

949. CARVEOLte_k2
   Carveol c [cytosol] + Enzyme_GPR_890 -> Enzyme_GPR_890_complex
   Genes: Empty_grRule_170

950. Xenobiotic transport
   Enzyme_GPR_890_complex -> Carveol c [cytosol] + Enzyme_GPR_890
   Genes: Empty_grRule_170

951. CGLYt3 2_k1
   2 H+ [extracellular space] + Cys-Gly [extracellular space] + Enzyme_GPR_637 -> Enzyme_GPR_637_complex
   Genes: 6565_AT1

952. CGLYt3 2_k1
   Enzyme_GPR_637_complex -> 2 H+ [extracellular space] + Cys-Gly [extracellular space] + Enzyme_GPR_637
   Genes: 6565_AT1

953. CGLYt3 2_k2
   Enzyme_GPR_637_complex -> 2 H+ [cytosol] + Cys-Gly [cytosol] + Enzyme_GPR_637
   Genes: 6565_AT1

954. Choline, sodium cotransport
   Sodium [extracellular space] + Choline [extracellular space] + Enzyme_GPR_578 -> Enzyme_GPR_578_complex
   Genes: 60482_AT1

955. CHOLt4_k1
   Enzyme_GPR_578_complex -> Sodium [extracellular space] + Choline [extracellular space] + Enzyme_GPR_578
   Genes: 60482_AT1

956. CHOLt4_k2
   Sodium [cytosol] + Choline [cytosol] + Enzyme_GPR_578 -> Enzyme_GPR_578_complex
   Genes: 60482_AT1

957. Choline, sodium cotransport
   Enzyme_GPR_578_complex -> Sodium [cytosol] + Choline [cytosol] + Enzyme_GPR_578
   Genes: 60482_AT1

958. CHOLtu_k2
   Choline [cytosol] + Enzyme_GPR_654 -> Enzyme_GPR_654_complex
   Genes: 6582_AT1 or 6584_AT1 or 6582_AT2

959. CHOLtu_k1
   Enzyme_GPR_654_complex -> Choline [extracellular space] + Enzyme_GPR_654
   Genes: 6582_AT1 or 6584_AT1 or 6582_AT2

960. Choline uniport
   Choline [extracellular space] + Enzyme_GPR_654 -> Enzyme_GPR_654_complex
   Genes: 6582_AT1 or 6584_AT1 or 6582_AT2

961. Choline uniport
   Enzyme_GPR_654_complex -> Choline [cytosol] + Enzyme_GPR_654
   Genes: 6582_AT1 or 6584_AT1 or 6582_AT2

962. Cholesterol efflux (ATP depedent)
   H2O [cytosol] + ATP [cytosol] + Chsterol c [cytosol] + Enzyme_GPR_199 -> Enzyme_GPR_199_complex
   Genes: 19_AT1

963. CHSTEROLt_k1
   Enzyme_GPR_199_complex -> H2O [cytosol] + ATP [cytosol] + Chsterol c [cytosol] + Enzyme_GPR_199
   Genes: 19_AT1

964. Cholesterol efflux (ATP depedent)
   Enzyme_GPR_199_complex -> Phosphate [cytosol] + H+ [cytosol] + ADP [cytosol] + Chsterol c [extracellular space] + Enzyme_GPR_199
   Genes: 19_AT1

965. Fatty acid transport via diffusion
   Clpnd c [extracellular space] + Enzyme_GPR_899 -> Enzyme_GPR_899_complex
   Genes: Empty_grRule_179

966. CLPNDt_k1
   Enzyme_GPR_899_complex -> Clpnd c [extracellular space] + Enzyme_GPR_899
   Genes: Empty_grRule_179

967. CLPNDt_k2
   Clpnd c [cytosol] + Enzyme_GPR_899 -> Enzyme_GPR_899_complex
   Genes: Empty_grRule_179

968. Fatty acid transport via diffusion
   Enzyme_GPR_899_complex -> Clpnd c [cytosol] + Enzyme_GPR_899
   Genes: Empty_grRule_179

969. CO2 transporter via diffusion_k1
   CO2 [extracellular space] + Enzyme_GPR_901 -> Enzyme_GPR_901_complex
   Genes: Empty_grRule_180

970. CO2 transporter via diffusion_k1
   Enzyme_GPR_901_complex -> CO2 [extracellular space] + Enzyme_GPR_901
   Genes: Empty_grRule_180

971. CO2 transporter via diffusion_k2
   CO2 [cytosol] + Enzyme_GPR_901 -> Enzyme_GPR_901_complex
   Genes: Empty_grRule_180

972. CO2 transporter via diffusion_k2
   Enzyme_GPR_901_complex -> CO2 [cytosol] + Enzyme_GPR_901
   Genes: Empty_grRule_180

973. Xenobiotic transport
   Coumarin c [extracellular space] + Enzyme_GPR_908 -> Enzyme_GPR_908_complex
   Genes: Empty_grRule_187

974. COUMARINte_k1
   Enzyme_GPR_908_complex -> Coumarin c [extracellular space] + Enzyme_GPR_908
   Genes: Empty_grRule_187

975. COUMARINte_k2
   Coumarin c [cytosol] + Enzyme_GPR_908 -> Enzyme_GPR_908_complex
   Genes: Empty_grRule_187

976. Xenobiotic transport
   Enzyme_GPR_908_complex -> Coumarin c [cytosol] + Enzyme_GPR_908
   Genes: Empty_grRule_187

977. CO transporter via diffusion
   Carbon monoxide [cytosol] + Enzyme_GPR_909 -> Enzyme_GPR_909_complex
   Genes: Empty_grRule_188

978. COt_k1
   Enzyme_GPR_909_complex -> Carbon monoxide [cytosol] + Enzyme_GPR_909
   Genes: Empty_grRule_188

979. COt_k2
   Carbon monoxide [extracellular space] + Enzyme_GPR_909 -> Enzyme_GPR_909_complex
   Genes: Empty_grRule_188

980. CO transporter via diffusion
   Enzyme_GPR_909_complex -> Carbon monoxide [extracellular space] + Enzyme_GPR_909
   Genes: Empty_grRule_188

981. CREATt4 LPAREN 2 RPAREN r_k1
   2 Sodium [extracellular space] + Creat c [extracellular space] + Enzyme_GPR_623 -> Enzyme_GPR_623_complex
   Genes: 6535_AT1 or 6537_AT1

982. CREATt4 LPAREN 2 RPAREN r_k1
   Enzyme_GPR_623_complex -> 2 Sodium [extracellular space] + Creat c [extracellular space] + Enzyme_GPR_623
   Genes: 6535_AT1 or 6537_AT1

983. CREATt4 LPAREN 2 RPAREN r_k2
   2 Sodium [cytosol] + Creat c [cytosol] + Enzyme_GPR_623 -> Enzyme_GPR_623_complex
   Genes: 6535_AT1 or 6537_AT1

984. CREATt4 LPAREN 2 RPAREN r_k2
   Enzyme_GPR_623_complex -> 2 Sodium [cytosol] + Creat c [cytosol] + Enzyme_GPR_623
   Genes: 6535_AT1 or 6537_AT1

985. Crmp hs transport
   Crmp hs c [cytosol] + Enzyme_GPR_912 -> Enzyme_GPR_912_complex
   Genes: Empty_grRule_190

986. CRMPte_k1
   Enzyme_GPR_912_complex -> Crmp hs c [cytosol] + Enzyme_GPR_912
   Genes: Empty_grRule_190

987. CRMPte_k2
   Crmp hs c [extracellular space] + Enzyme_GPR_912 -> Enzyme_GPR_912_complex
   Genes: Empty_grRule_190

988. Crmp hs transport
   Enzyme_GPR_912_complex -> Crmp hs c [extracellular space] + Enzyme_GPR_912
   Genes: Empty_grRule_190

989. L carnitine reversible transport_k1
   L-Carnitine [extracellular space] + Enzyme_GPR_657 -> Enzyme_GPR_657_complex
   Genes: 6584_AT1

990. L carnitine reversible transport_k1
   Enzyme_GPR_657_complex -> L-Carnitine [extracellular space] + Enzyme_GPR_657
   Genes: 6584_AT1

991. L carnitine reversible transport_k2
   L-Carnitine [cytosol] + Enzyme_GPR_657 -> Enzyme_GPR_657_complex
   Genes: 6584_AT1

992. L carnitine reversible transport_k2
   Enzyme_GPR_657_complex -> L-Carnitine [cytosol] + Enzyme_GPR_657
   Genes: 6584_AT1

993. L-carnitine inward transport by Na+ symport
   Sodium [extracellular space] + L-Carnitine [extracellular space] + Enzyme_GPR_657 -> Enzyme_GPR_657_complex
   Genes: 6584_AT1

994. CRNtuNa_k1
   Enzyme_GPR_657_complex -> Sodium [extracellular space] + L-Carnitine [extracellular space] + Enzyme_GPR_657
   Genes: 6584_AT1

995. L carnitine reversible transport_k1
   L-Carnitine [extracellular space] + Enzyme_GPR_656 -> Enzyme_GPR_656_complex
   Genes: 6583_AT1

996. CRNtHa_k1
   Enzyme_GPR_656_complex -> H+ [extracellular space] + L-Carnitine [cytosol] + Enzyme_GPR_656
   Genes: 6583_AT1

997. L-carnitine outward transport (H+ antiport)
   H+ [extracellular space] + L-Carnitine [cytosol] + Enzyme_GPR_656 -> Enzyme_GPR_656_complex
   Genes: 6583_AT1

998. L-carnitine outward transport (H+ antiport)
   Enzyme_GPR_656_complex -> H+ [cytosol] + L-Carnitine [extracellular space] + Enzyme_GPR_656
   Genes: 6583_AT1

999. L carnitine reversible transport_k1
   Enzyme_GPR_656_complex -> L-Carnitine [extracellular space] + Enzyme_GPR_656
   Genes: 6583_AT1

1000. L carnitine reversible transport_k2
   Enzyme_GPR_656_complex -> L-Carnitine [cytosol] + Enzyme_GPR_656
   Genes: 6583_AT1

1001. L-carnitine inward transport by Na+ symport
   Enzyme_GPR_657_complex -> Sodium [cytosol] + L-Carnitine [cytosol] + Enzyme_GPR_657
   Genes: 6584_AT1

1002. Cyanide transport via diffusion (extracellular to cytosol)
   Hydrogen cyanide [extracellular space] + Enzyme_GPR_918 -> Enzyme_GPR_918_complex
   Genes: Empty_grRule_196

1003. CYANt_k1
   Enzyme_GPR_918_complex -> Hydrogen cyanide [extracellular space] + Enzyme_GPR_918
   Genes: Empty_grRule_196

1004. CYANt_k2
   Hydrogen cyanide [cytosol] + Enzyme_GPR_918 -> Enzyme_GPR_918_complex
   Genes: Empty_grRule_196

1005. Cyanide transport via diffusion (extracellular to cytosol)
   Enzyme_GPR_918_complex -> Hydrogen cyanide [cytosol] + Enzyme_GPR_918
   Genes: Empty_grRule_196

1006. Deoxyadenosine transport via diffusion
   Deoxyadenosine [extracellular space] + Enzyme_GPR_928 -> Enzyme_GPR_928_complex
   Genes: Empty_grRule_204

1007. DADNt4_k1
   Enzyme_GPR_928_complex -> Deoxyadenosine [extracellular space] + Enzyme_GPR_928
   Genes: Empty_grRule_204

1008. DADNt4_k2
   Deoxyadenosine [cytosol] + Enzyme_GPR_928 -> Enzyme_GPR_928_complex
   Genes: Empty_grRule_204

1009. Deoxyadenosine transport via diffusion
   Enzyme_GPR_928_complex -> Deoxyadenosine [cytosol] + Enzyme_GPR_928
   Genes: Empty_grRule_204

1010. Fatty acid transport via diffusion
   Dcsptn1 c [extracellular space] + Enzyme_GPR_932 -> Enzyme_GPR_932_complex
   Genes: Empty_grRule_208

1011. DCSPTN1t_k1
   Enzyme_GPR_932_complex -> Dcsptn1 c [extracellular space] + Enzyme_GPR_932
   Genes: Empty_grRule_208

1012. DCSPTN1t_k2
   Dcsptn1 c [cytosol] + Enzyme_GPR_932 -> Enzyme_GPR_932_complex
   Genes: Empty_grRule_208

1013. Fatty acid transport via diffusion
   Enzyme_GPR_932_complex -> Dcsptn1 c [cytosol] + Enzyme_GPR_932
   Genes: Empty_grRule_208

1014. Deoxycytidine transport via diffusion
   Deoxycytidine [extracellular space] + Enzyme_GPR_935 -> Enzyme_GPR_935_complex
   Genes: Empty_grRule_210

1015. DCYTt_k1
   Enzyme_GPR_935_complex -> Deoxycytidine [extracellular space] + Enzyme_GPR_935
   Genes: Empty_grRule_210

1016. DCYTt_k2
   Deoxycytidine [cytosol] + Enzyme_GPR_935 -> Enzyme_GPR_935_complex
   Genes: Empty_grRule_210

1017. Deoxycytidine transport via diffusion
   Enzyme_GPR_935_complex -> Deoxycytidine [cytosol] + Enzyme_GPR_935
   Genes: Empty_grRule_210

1018. DEBRISOQUINEt
   Debrisoquine c [extracellular space] + Enzyme_GPR_653 -> Enzyme_GPR_653_complex
   Genes: 6582_AT1 or 6582_AT2

1019. DEBRISOQUINEt_k1
   Enzyme_GPR_653_complex -> Debrisoquine c [extracellular space] + Enzyme_GPR_653
   Genes: 6582_AT1 or 6582_AT2

1020. DEBRISOQUINEt_k2
   Debrisoquine c [cytosol] + Enzyme_GPR_653 -> Enzyme_GPR_653_complex
   Genes: 6582_AT1 or 6582_AT2

1021. DEBRISOQUINEt
   Enzyme_GPR_653_complex -> Debrisoquine c [cytosol] + Enzyme_GPR_653
   Genes: 6582_AT1 or 6582_AT2

1022. Bile acid intracellular transport
   Dgchol c [extracellular space] + Enzyme_GPR_938 -> Enzyme_GPR_938_complex
   Genes: Empty_grRule_213

1023. DGCHOLte_k1
   Enzyme_GPR_938_complex -> Dgchol c [extracellular space] + Enzyme_GPR_938
   Genes: Empty_grRule_213

1024. DGCHOLte_k2
   Dgchol c [cytosol] + Enzyme_GPR_938 -> Enzyme_GPR_938_complex
   Genes: Empty_grRule_213

1025. Bile acid intracellular transport
   Enzyme_GPR_938_complex -> Dgchol c [cytosol] + Enzyme_GPR_938
   Genes: Empty_grRule_213

1026. Deoyguanosine transport via diffusion
   Deoxyguanosine [extracellular space] + Enzyme_GPR_941 -> Enzyme_GPR_941_complex
   Genes: Empty_grRule_216

1027. DGSNt_k1
   Enzyme_GPR_941_complex -> Deoxyguanosine [extracellular space] + Enzyme_GPR_941
   Genes: Empty_grRule_216

1028. DGSNt_k2
   Deoxyguanosine [cytosol] + Enzyme_GPR_941 -> Enzyme_GPR_941_complex
   Genes: Empty_grRule_216

1029. Deoyguanosine transport via diffusion
   Enzyme_GPR_941_complex -> Deoxyguanosine [cytosol] + Enzyme_GPR_941
   Genes: Empty_grRule_216

1030. Dehydroascorbate transport (uniport)
   Dhdascb c [extracellular space] + Enzyme_GPR_606 -> Enzyme_GPR_606_complex
   Genes: 6515_AT1 or 6513_AT1 or 6517_AT1

1031. DHAAt1r_k1
   Enzyme_GPR_606_complex -> Dhdascb c [extracellular space] + Enzyme_GPR_606
   Genes: 6515_AT1 or 6513_AT1 or 6517_AT1

1032. DHAAt1r_k2
   Dhdascb c [cytosol] + Enzyme_GPR_606 -> Enzyme_GPR_606_complex
   Genes: 6515_AT1 or 6513_AT1 or 6517_AT1

1033. Dehydroascorbate transport (uniport)
   Enzyme_GPR_606_complex -> Dhdascb c [cytosol] + Enzyme_GPR_606
   Genes: 6515_AT1 or 6513_AT1 or 6517_AT1

1034. Deoxyinosine transport via diffusion
   Deoxyinosine [extracellular space] + Enzyme_GPR_952 -> Enzyme_GPR_952_complex
   Genes: Empty_grRule_226

1035. DINt_k1
   Enzyme_GPR_952_complex -> Deoxyinosine [extracellular space] + Enzyme_GPR_952
   Genes: Empty_grRule_226

1036. DINt_k2
   Deoxyinosine [cytosol] + Enzyme_GPR_952 -> Enzyme_GPR_952_complex
   Genes: Empty_grRule_226

1037. Deoxyinosine transport via diffusion
   Enzyme_GPR_952_complex -> Deoxyinosine [cytosol] + Enzyme_GPR_952
   Genes: Empty_grRule_226

1038. Fatty acid transport via diffusion
   Dlnlcg c [extracellular space] + Enzyme_GPR_955 -> Enzyme_GPR_955_complex
   Genes: Empty_grRule_229

1039. DLNLCGt_k1
   Enzyme_GPR_955_complex -> Dlnlcg c [extracellular space] + Enzyme_GPR_955
   Genes: Empty_grRule_229

1040. DLNLCGt_k2
   Dlnlcg c [cytosol] + Enzyme_GPR_955 -> Enzyme_GPR_955_complex
   Genes: Empty_grRule_229

1041. Fatty acid transport via diffusion
   Enzyme_GPR_955_complex -> Dlnlcg c [cytosol] + Enzyme_GPR_955
   Genes: Empty_grRule_229

1042. Xenobiotic transport
   Dmantipyrine c [extracellular space] + Enzyme_GPR_957 -> Enzyme_GPR_957_complex
   Genes: Empty_grRule_230

1043. DMANTIPYRINEte_k1
   Enzyme_GPR_957_complex -> Dmantipyrine c [extracellular space] + Enzyme_GPR_957
   Genes: Empty_grRule_230

1044. DMANTIPYRINEte_k2
   Dmantipyrine c [cytosol] + Enzyme_GPR_957 -> Enzyme_GPR_957_complex
   Genes: Empty_grRule_230

1045. Xenobiotic transport
   Enzyme_GPR_957_complex -> Dmantipyrine c [cytosol] + Enzyme_GPR_957
   Genes: Empty_grRule_230

1046. Dopamine 3-0-sulfate transport (diffusion)
   Dopasf c [cytosol] + Enzyme_GPR_997 -> Enzyme_GPR_997_complex
   Genes: Empty_grRule_267

1047. DOPASFt_k1
   Enzyme_GPR_997_complex -> Dopasf c [cytosol] + Enzyme_GPR_997
   Genes: Empty_grRule_267

1048. Dopamine 3-0-sulfate transport (diffusion)
   Enzyme_GPR_997_complex -> Dopasf c [extracellular space] + Enzyme_GPR_997
   Genes: Empty_grRule_267

1049. Deoxyribose transport via diffusion
   Deoxyribose C5H10O4 [extracellular space] + Enzyme_GPR_999 -> Enzyme_GPR_999_complex
   Genes: Empty_grRule_269

1050. DRIBt_k1
   Enzyme_GPR_999_complex -> Deoxyribose C5H10O4 [extracellular space] + Enzyme_GPR_999
   Genes: Empty_grRule_269

1051. DRIBt_k2
   Deoxyribose C5H10O4 [cytosol] + Enzyme_GPR_999 -> Enzyme_GPR_999_complex
   Genes: Empty_grRule_269

1052. Deoxyribose transport via diffusion
   Enzyme_GPR_999_complex -> Deoxyribose C5H10O4 [cytosol] + Enzyme_GPR_999
   Genes: Empty_grRule_269

1053. Deoxyuridine transport via diffusion
   Deoxyuridine [extracellular space] + Enzyme_GPR_1007 -> Enzyme_GPR_1007_complex
   Genes: Empty_grRule_276

1054. DURIt_k1
   Enzyme_GPR_1007_complex -> Deoxyuridine [extracellular space] + Enzyme_GPR_1007
   Genes: Empty_grRule_276

1055. DURIt_k2
   Deoxyuridine [cytosol] + Enzyme_GPR_1007 -> Enzyme_GPR_1007_complex
   Genes: Empty_grRule_276

1056. Deoxyuridine transport via diffusion
   Enzyme_GPR_1007_complex -> Deoxyuridine [cytosol] + Enzyme_GPR_1007
   Genes: Empty_grRule_276

1057. D  3AIBt_k1
   3aib D c [cytosol] + Enzyme_GPR_1009 -> Enzyme_GPR_1009_complex
   Genes: Empty_grRule_278

1058. D  3AIBt_k1
   Enzyme_GPR_1009_complex -> 3aib D c [cytosol] + Enzyme_GPR_1009
   Genes: Empty_grRule_278

1059. D  3AIBt_k2
   Enzyme_GPR_1009_complex -> 3aib D c [extracellular space] + Enzyme_GPR_1009
   Genes: Empty_grRule_278

1060. D lactate transport via proton symport_k1
   H+ [extracellular space] + D-Lactate [extracellular space] + Enzyme_GPR_787 -> Enzyme_GPR_787_complex
   Genes: 9123_AT1 or 6566_AT1 or 23539_AT1 or 9194_AT1

1061. D lactate transport via proton symport_k1
   Enzyme_GPR_787_complex -> H+ [extracellular space] + D-Lactate [extracellular space] + Enzyme_GPR_787
   Genes: 9123_AT1 or 6566_AT1 or 23539_AT1 or 9194_AT1

1062. D lactate transport via proton symport_k2
   H+ [cytosol] + D-Lactate [cytosol] + Enzyme_GPR_787 -> Enzyme_GPR_787_complex
   Genes: 9123_AT1 or 6566_AT1 or 23539_AT1 or 9194_AT1

1063. D lactate transport via proton symport_k2
   Enzyme_GPR_787_complex -> H+ [cytosol] + D-Lactate [cytosol] + Enzyme_GPR_787
   Genes: 9123_AT1 or 6566_AT1 or 23539_AT1 or 9194_AT1

1064. L lactate reversible transport via proton symport_k1
   H+ [extracellular space] + L-Lactate [extracellular space] + Enzyme_GPR_787 -> Enzyme_GPR_787_complex
   Genes: 9123_AT1 or 6566_AT1 or 23539_AT1 or 9194_AT1

1065. L lactate reversible transport via proton symport_k1
   Enzyme_GPR_787_complex -> H+ [extracellular space] + L-Lactate [extracellular space] + Enzyme_GPR_787
   Genes: 9123_AT1 or 6566_AT1 or 23539_AT1 or 9194_AT1

1066. L lactate reversible transport via proton symport_k2
   H+ [cytosol] + L-Lactate [cytosol] + Enzyme_GPR_787 -> Enzyme_GPR_787_complex
   Genes: 9123_AT1 or 6566_AT1 or 23539_AT1 or 9194_AT1

1067. L lactate reversible transport via proton symport_k2
   Enzyme_GPR_787_complex -> H+ [cytosol] + L-Lactate [cytosol] + Enzyme_GPR_787
   Genes: 9123_AT1 or 6566_AT1 or 23539_AT1 or 9194_AT1

1068. L  LACt4r_k2
   Sodium [cytosol] + L-Lactate [cytosol] + Enzyme_GPR_1496 -> Enzyme_GPR_1496_complex
   Genes: Empty_grRule_716

1069. L  LACt4r_k1
   Enzyme_GPR_1496_complex -> Sodium [extracellular space] + L-Lactate [extracellular space] + Enzyme_GPR_1496
   Genes: Empty_grRule_716

1070. L  LACt4r_k1
   Sodium [extracellular space] + L-Lactate [extracellular space] + Enzyme_GPR_1496 -> Enzyme_GPR_1496_complex
   Genes: Empty_grRule_716

1071. L  LACt4r_k2
   Enzyme_GPR_1496_complex -> Sodium [cytosol] + L-Lactate [cytosol] + Enzyme_GPR_1496
   Genes: Empty_grRule_716

1072. Xenobiotic transport
   Eaflatoxin c [extracellular space] + Enzyme_GPR_1010 -> Enzyme_GPR_1010_complex
   Genes: Empty_grRule_279